A KEGG organism pathway
Organism: Salmonella enterica subsp. enterica serovar Typhimurium var. 5- CFSAN001921 (Prokaryotes > Bacteria > Enterobacteria > Salmonella)
Genes are placed on KEGG's reference pathway by orthology. The organism may not use every step.

## Reaction sequence 1
Step 1: D-Glucuronate <=> D-Fructuronate (R01482, EC 5.3.1.12). Catalysed by glucuronate isomerase: CFSAN001921_01330.
Step 2: D-Fructuronate <=> D-Mannonate. D-Mannonate + NAD+ <=> D-Fructuronate + NADH + H+ (R02454, EC 1.1.1.57). Catalysed by fructuronate reductase: CFSAN001921_01335, CFSAN001921_09585.
Step 3: D-Mannonate <=> 2-Dehydro-3-deoxy-D-gluconate. D-Mannonate <=> 2-Dehydro-3-deoxy-D-gluconate + H2O (R05606, EC 4.2.1.8). Catalysed by mannonate dehydratase: CFSAN001921_01340; mannonate dehydratase: CFSAN001921_09605.
Step 4: 2-Dehydro-3-deoxy-D-gluconate <=> 2-Dehydro-3-deoxy-6-phospho-D-gluconate. ATP + 2-Dehydro-3-deoxy-D-gluconate <=> ADP + 2-Dehydro-3-deoxy-6-phospho-D-gluconate (R01541, EC 2.7.1.45). Catalysed by 2-dehydro-3-deoxygluconokinase: CFSAN001921_22390.
Step 5: 2-Dehydro-3-deoxy-6-phospho-D-gluconate <=> Pyruvate + D-Glyceraldehyde 3-phosphate. 2-Dehydro-3-deoxy-6-phospho-D-gluconate <=> D-Glyceraldehyde 3-phosphate + Pyruvate (R05605, EC 4.1.2.14). Catalysed by 2-dehydro-3-deoxyphosphogluconate aldolase / (4S)-4-hydroxy-2-oxoglutarate aldolase: CFSAN001921_07645; 2-dehydro-3-deoxy-phosphogluconate aldolase: CFSAN001921_21610.

## Further reactions
  UDP-glucose <=> UDP-glucuronate. UDP-glucose + H2O + 2 NAD+ <=> UDP-glucuronate + 2 NADH + 2 H+ (R00286, EC 1.1.1.22). Catalysed by UDPglucose 6-dehydrogenase: CFSAN001921_06385.
  D-Xylulose <=> D-Xylulose 5-phosphate. ATP + D-Xylulose <=> ADP + D-Xylulose 5-phosphate (R01639, EC 2.7.1.17). Catalysed by xylulokinase: CFSAN001921_22150.
  Pectin => Pectate. Pectin + n H2O <=> n Methanol + Pectate (R02362, EC 3.1.1.11). Catalysed by pectinesterase: CFSAN001921_13095.
  D-Glucose 1-phosphate => UDP-glucose. UTP + D-Glucose 1-phosphate <=> Diphosphate + UDP-glucose (R00289, EC 2.7.7.9). Catalysed by UTP--glucose-1-phosphate uridylyltransferase: CFSAN001921_08325, CFSAN001921_06290.
  D-Galacturonate <=> D-Tagaturonate (R01983, EC 5.3.1.12). Catalysed by glucuronate isomerase: CFSAN001921_01330.
  D-Altronate => 2-Dehydro-3-deoxy-D-gluconate. D-Altronate <=> 2-Dehydro-3-deoxy-D-gluconate + H2O (R01540, EC 4.2.1.7). Catalysed by altronate dehydratase small subunit: CFSAN001921_13785; altronate dehydratase large subunit: CFSAN001921_13780.
  L-Gulonate <=> D-Fructuronate. L-Gulonate + NAD+ <=> D-Fructuronate + NADH + H+ (R10848, EC 1.1.1.380). Catalysed by L-gulonate 5-dehydrogenase: CFSAN001921_09600.
  3-Dehydro-L-gulonate <=> (4R,5S)-4,5,6-Trihydroxy-2,3-dioxohexanoate. 3-Dehydro-L-gulonate + NAD+ <=> (4R,5S)-4,5,6-Trihydroxy-2,3-dioxohexanoate + NADH + H+ (R02637, EC 1.1.1.130). Catalysed by 3-dehydro-L-gulonate 2-dehydrogenase: CFSAN001921_22105.
  3-Dehydro-L-gulonate <=> (4R,5S)-4,5,6-Trihydroxy-2,3-dioxohexanoate. 3-Dehydro-L-gulonate + NADP+ <=> (4R,5S)-4,5,6-Trihydroxy-2,3-dioxohexanoate + NADPH + H+ (R02639, EC 1.1.1.130). Catalysed by 3-dehydro-L-gulonate 2-dehydrogenase: CFSAN001921_22105.
  3-Dehydro-L-gulonate => 3-Dehydro-L-gulonate 6-phosphate. 3-Dehydro-L-gulonate + ATP <=> 3-Dehydro-L-gulonate 6-phosphate + ADP (R07127, EC 2.7.1.53). Catalysed by L-xylulokinase: CFSAN001921_22075.
  3-Dehydro-L-gulonate 6-phosphate => L-Xylulose 5-phosphate. 3-Dehydro-L-gulonate 6-phosphate + H+ <=> L-Xylulose 5-phosphate + CO2 (R07125, EC 4.1.1.85). Catalysed by 3-dehydro-L-gulonate-6-phosphate decarboxylase: ulaD (CFSAN001921_18485), ulaD (CFSAN001921_22070).
  L-Xylulose <=> L-Xylulose 5-phosphate. ATP + L-Xylulose <=> ADP + L-Xylulose 5-phosphate (R01901, EC 2.7.1.53). Catalysed by L-xylulokinase: CFSAN001921_22075.
  L-Xylulose <=> L-Xylulose 1-phosphate. ATP + L-Xylulose <=> ADP + L-Xylulose 1-phosphate (R01902, EC 2.7.1.5). Catalysed by rhamnulokinase: rhaB (CFSAN001921_20190).
  L-Xylulose 1-phosphate <=> Glycerone phosphate + Glycolaldehyde (R01785, EC 4.1.2.19). Catalysed by rhamnulose-1-phosphate aldolase: CFSAN001921_20200.
  2-Dehydro-3-deoxy-D-xylonate <=> Pyruvate. 2-Dehydro-3-deoxy-D-xylonate <=> Pyruvate + Glycolaldehyde (R01782, EC 4.1.2.28). Catalysed by 2-dehydro-3-deoxy-D-pentonate aldolase: CFSAN001921_22785.
  D-Xylose <=> D-Xylulose (R01432, EC 5.3.1.5). Catalysed by xylose isomerase: CFSAN001921_22145.
  5-Dehydro-4-deoxy-D-glucuronate <=> (4S)-4,6-Dihydroxy-2,5-dioxohexanoate (R04383, EC 5.3.1.17). Catalysed by 4-deoxy-L-threo-5-hexosulose-uronate ketol-isomerase: CFSAN001921_01975.
  2-Dehydro-3-deoxy-D-gluconate <=> (4S)-4,6-Dihydroxy-2,5-dioxohexanoate. 2-Dehydro-3-deoxy-D-gluconate + NAD+ <=> (4S)-4,6-Dihydroxy-2,5-dioxohexanoate + NADH + H+ (R01542, EC 1.1.1.127). Catalysed by 2-dehydro-3-deoxy-D-gluconate 5-dehydrogenase: CFSAN001921_01980.
  D-Ribulose 5-phosphate <=> D-Xylulose 5-phosphate (R01529, EC 5.1.3.1). Catalysed by ribulose-phosphate 3-epimerase: CFSAN001921_23030, CFSAN001921_20020.
  D-Arabinose <=> D-Ribulose (R01577, EC 5.3.1.3). Catalysed by L-fucose/D-arabinose isomerase: fucI (CFSAN001921_02190).
  D-Ribulose <=> D-Ribulose 5-phosphate. ATP + D-Ribulose <=> ADP + D-Ribulose 5-phosphate (R01526, EC 2.7.1.16). Catalysed by L-ribulokinase: CFSAN001921_16910.
  D-Ribulose => D-Ribulose 1-phosphate. ATP + D-Ribulose <=> ADP + D-Ribulose 1-phosphate (R12695, EC 2.7.1.51). Catalysed by L-fuculokinase: CFSAN001921_02185.
  D-Ribulose 1-phosphate <=> Glycerone phosphate + Glycolaldehyde (R12696, EC 4.1.2.17). Catalysed by L-fuculose-phosphate aldolase: CFSAN001921_02200.
  L-Arabinose <=> L-Ribulose (R01761, EC 5.3.1.4). Catalysed by L-arabinose isomerase: CFSAN001921_16915.
  L-Ribulose <=> L-Ribulose 5-phosphate. ATP + L-Ribulose <=> ADP + L-Ribulose 5-phosphate (R02439, EC 2.7.1.16). Catalysed by L-ribulokinase: CFSAN001921_16910.
  L-Ribulose 5-phosphate <=> L-Xylulose 5-phosphate (R03244, EC 5.1.3.22). Catalysed by L-ribulose-5-phosphate 3-epimerase: CFSAN001921_18480, CFSAN001921_22065.
  L-Ribulose 5-phosphate <=> D-Xylulose 5-phosphate (R05850, EC 5.1.3.4). Catalysed by L-ribulose-5-phosphate 4-epimerase: araD (CFSAN001921_18475), araD (CFSAN001921_16920), araD (CFSAN001921_22060).

Name of this pathway: Pentose and glucuronate interconversions - Salmonella enterica subsp. enterica serovar Typhimurium var. 5- CFSAN001921
KEGG pathway setc00040
Class: Metabolism > Carbohydrate metabolism

## Modules complete in this genome
  Glucuronate degradation, glucuronate => pyruvate + glyceraldehyde-3P (M00061)
